One subsystem of Clostridium difficile 630 (csbl/Jenior_CdifficileGENRE_2021), a genome-scale metabolic model of Clostridioides difficile 630: 7 reactions and 8 genes.
The model file names no subsystems; reactions are grouped by the subsystem or pathway that their identifiers have in BiGG, VMH, KEGG or MetaCyc, so a group may be only a fragment of its pathway.

reaction | equation | compartment | EC | gene rule | PMID
Phosphoenolpyruvate:D-erythrose-4-phosphate C-(1-carboxyvinyl)transferase (phosphate hydrolysing, 2-carboxy-2-oxoethyl-forming) | H2O + Phosphoenolpyruvate + D-Erythrose4-phosphate => Phosphate + DAHP | cytosol | 2.5.1.54, 4.1.2.15 | 272563.8.peg.1525 or 272563.8.peg.1923 | -
2-Dehydro-3-deoxy-D-arabino-heptonate 7-phosphate phosphate-lyase (cyclyzing) | DAHP => Phosphate + 5-Dehydroquinate | cytosol | 4.2.3.4 | 272563.8.peg.1924 | -
3-Dehydroquinate hydro-lyase | 5-Dehydroquinate => H2O + 3-Dehydroshikimate | cytosol | 4.2.1.10 | 272563.8.peg.2333 | -
Shikimate:NADP+ 3-oxidoreductase | NADPH + H+ + 3-Dehydroshikimate => NADP + Shikimate | cytosol | 1.1.1.25, 1.1.1.282 | 272563.8.peg.1928 or 272563.8.peg.2833 | -
ATP:shikimate 3-phosphotransferase | ATP + Shikimate => ADP + H+ + 3-phosphoshikimate | cytosol | 2.7.1.71 | 272563.8.peg.1929 | -
Phosphoenolpyruvate:3-phosphoshikimate 5-O-(1-carboxyvinyl)-transferase | Phosphoenolpyruvate + 3-phosphoshikimate => Phosphate + 5-O--1-Carboxyvinyl-3-phosphoshikimate | cytosol | 2.5.1.19 | - | -
5-O-(1-Carboxyvinyl)-3-phosphoshikimate phosphate-lyase (chorismate-forming) | 5-O--1-Carboxyvinyl-3-phosphoshikimate => Phosphate + Chorismate | cytosol | 4.2.3.5 | 272563.8.peg.1926 | -

Subsystem: Phenylalanine, tyrosine and tryptophan biosynthesis